Methane metabolism - Streptococcus pyogenes STAB901 (serotype M44)
KEGG pathway spyo00680
Organism: Streptococcus pyogenes STAB901 (serotype M44) (Prokaryotes > Bacteria > Bacilli > Streptococcus)
The steps and any description are KEGG's general ones. This genome's genes are matched to them by orthology.
Class: Metabolism > Energy metabolism

Formaldehyde assimilation, ribulose monophosphate pathway (module M00345, partly present):
(1) D-Ribulose 5-phosphate + Formaldehyde => D-arabino-Hex-3-ulose 6-phosphate. Reaction R05338. No gene is listed for this step.
(2) D-arabino-Hex-3-ulose 6-phosphate => D-Fructose 6-phosphate. Reaction R05339. No gene is listed for this step.
(3) D-Fructose 6-phosphate => D-Fructose 1,6-bisphosphate. ATP + D-Fructose 6-phosphate <=> ADP + D-Fructose 1,6-bisphosphate (R00756, EC 2.7.1.11). Catalysed by 6-phosphofructokinase 1: STAB901_05525.
(4) D-Fructose 1,6-bisphosphate <=> D-Glyceraldehyde 3-phosphate. D-Fructose 1,6-bisphosphate <=> Glycerone phosphate + D-Glyceraldehyde 3-phosphate (R01068, EC 4.1.2.13). Catalysed by fructose-bisphosphate aldolase, class II: STAB901_07790.

Further reactions:
Glycine => L-Serine. 5,10-Methylenetetrahydrofolate + Glycine + H2O <=> Tetrahydrofolate + L-Serine (R00945, EC 2.1.2.1). Catalysed by glycine hydroxymethyltransferase: glyA (STAB901_04965).
2-Phospho-D-glycerate <=> Phosphoenolpyruvate. 2-Phospho-D-glycerate <=> Phosphoenolpyruvate + H2O (R00658, EC 4.2.1.11). Catalysed by enolase 1/2/3: STAB901_03055.
Phosphoenolpyruvate => Oxaloacetate. Orthophosphate + Oxaloacetate <=> H2O + Phosphoenolpyruvate + CO2 (R00345, EC 4.1.1.31). Catalysed by phosphoenolpyruvate carboxylase: STAB901_02795.
Acetate <=> Acetyl phosphate. ATP + Acetate <=> ADP + Acetyl phosphate (R00315, EC 2.7.2.1). Catalysed by acetate kinase: STAB901_00725.
Acetyl phosphate <=> Acetyl-CoA. Acetyl-CoA + Orthophosphate <=> CoA + Acetyl phosphate (R00230, EC 2.3.1.8). Catalysed by phosphate acetyltransferase: eutD (STAB901_04895).
L-Serine => 5,10-Methylenetetrahydromethanopterin. L-Serine + 5,6,7,8-Tetrahydromethanopterin <=> 5,10-Methylenetetrahydromethanopterin + Glycine + H2O (R09099, EC 2.1.2.1). Catalysed by glycine hydroxymethyltransferase: glyA.
2-Phospho-D-glycerate <=> 3-Phospho-D-glycerate (R01518, EC 5.4.2.11). Catalysed by 2,3-bisphosphoglycerate-dependent phosphoglycerate mutase: STAB901_06090.
